One subsystem of AGORA2 Bacillus cereus LCT BC244, a genome-scale metabolic model of Bacillus cereus LCT BC244, version 2.01: 3 reactions and 3 genes.

1. NADH:hydroxylamine oxidoreductase
   H2O + NAD+ + Ammonium <=> 2 H+ + Hydroxylamine + NADH  (cytosol)
   Genes: WP_002080697.1 or UWI_RS0108035

2. nitric oxide dioxygenase, EC 1.14.12.17
   NADH + 2 Nitric oxide + 2 O2 => H+ + NAD+ + 2 Nitrate  (cytosol)
   Genes: 1163722.3.3282_87.peg

3. nitric oxide dioxygenase, EC 1.14.12.17
   NADPH + 2 Nitric oxide + 2 O2 => H+ + NADP+ + 2 Nitrate  (cytosol)
   Genes: 1163722.3.3282_87.peg

Genes: WP_002080697.1, UWI_RS0108035, 1163722.3.3282_87.peg

Subsystem: Nitrogen metabolism